One subsystem of Path2Models BMID000000142708, a genome-scale metabolic model of Oligotropha carboxidovorans (strain ATCC 49405 / DSM 1227 / OM5): 1 reaction and 3 genes.
The model assigns no subsystems; reactions are grouped by the KEGG pathway of their KEGG reaction, so a group may be only a fragment of its pathway. Arrows are two-way because the pipeline did not curate directions.

reaction | equation | compartment | EC | gene rule | PMID
sedoheptulose-7-phosphate:D-glyceraldehyde-3-phosphate glycolaldehydetransferase | sedoheptulose 7-phosphate(2-) + 1-deoxy-1-imino-D-erythrose 4-phosphate <=> 3-amino-3-deoxy-D-fructose 6-phosphate + D-ribose 5-phosphate | intracellular | 2.2.1.-, 2.2.1.1 | OCA5_c08070 or OCA5_c28900 or OCA5_pHCG300430 | -

Genes: OCA5_c08070, OCA5_c28900, OCA5_pHCG300430

Subsystem: Biosynthesis of ansamycins